One subsystem of model_modified (SysBioChalmers/EnzymeConstrained_humanModels), a genome-scale metabolic model of Homo sapiens: 77 reactions and 40 genes.

- arginine + H2O => ornithine + urea in the cytosol. HMR_3816 (EC 3.5.3.1), encoded by ARG2. PMID 12055339, 3583682, 743206, 9144563.
- H+ + ornithine => CO2 + putrescine in the cytosol. HMR_4212 (EC 4.1.1.17), encoded by ODC1. PMID 10623504, 15670771, 6853503, 8608396.
- putrescine + S-adenosylmethioninamine => 5-methylthioadenosine + H+ + spermidine in the cytosol. HMR_4075 (EC 2.5.1.16), encoded by SRM. PMID 2730590, 3109311.
- 5-methylthioadenosine + Pi => adenine + methylthioribose-1p in the cytosol. HMR_5384 (EC 2.4.2.28), encoded by MTAP. PMID 1903946, 415762, 5378381, 7732755.
- S-adenosylmethioninamine + spermidine => 5-methylthioadenosine + H+ + spermine in the cytosol. HMR_4077 (EC 2.5.1.16, 2.5.1.22), encoded by SMS or SRM. PMID 2730590, 3109311.
- CoA + H+ + N1-acetylspermine <=> acetyl-CoA + spermine in the cytosol. HMR_6929 (EC 2.3.1.57), encoded by SAT1 or SAT2. PMID 10978316.
- CoA + H+ + N1-acetylspermidine <=> acetyl-CoA + spermidine in the cytosol. HMR_6938 (EC 2.3.1.57), encoded by SAT1 or SAT2. PMID 10978316.
- CoA + H+ + N1,N12-diacetylspermine <=> acetyl-CoA + N1-acetylspermine in the cytosol. HMR_6956, no gene assigned.
- acetyl-CoA + putrescine => CoA + H+ + N-acetylputrescine in the cytosol. HMR_8603 (EC 2.3.1.57), encoded by SAT1 or SAT2.
- H2O + N-acetylputrescine + O2 => H+ + H2O2 + N4-acetylaminobutanal + NH3 in the cytosol. HMR_8604 (EC 1.4.3.4), encoded by MAOB or AOC2 or MAOA.
- H2O + N4-acetylaminobutanal + NAD+ => 4-acetamidobutanoate + 2 H+ + NADH in the cytosol. HMR_8605 (EC 1.2.1.3), encoded by ALDH3A2 or ALDH2 or ALDH1B1 or ALDH9A1 or ALDH7A1.
- H2O + N1-acetylspermine + O2 => acetamidopropanal + H2O2 + spermidine in the cytosol. HMR_6958 (EC 1.5.3.13, 1.5.3.16), encoded by SMOX or PAOX. PMID 11454677, 9359869.
- H2O + O2 + spermidine => H+ + H2O2 + NH3 + spermidine monoaldehyde 1 in the cytosol. HMR_6941 (EC 1.4.3.6, 1.4.3.21, 1.4.3.22), encoded by AOC2. PMID 10047787, 7040832.
- H2O + O2 + spermidine monoaldehyde 1 => H+ + H2O2 + NH3 + spermidine dialdehyde in the cytosol. HMR_6947 (EC 1.4.3.6, 1.4.3.21, 1.4.3.22), encoded by AOC2. PMID 7040832, 10047787.
- H2O + O2 + spermidine => H+ + H2O2 + NH3 + spermidine monoaldehyde 2 in the cytosol. HMR_6944 (EC 1.4.3.6, 1.4.3.21, 1.4.3.22), encoded by AOC2. PMID 7040832, 10047787.
- H2O + O2 + spermidine monoaldehyde 2 => H+ + H2O2 + NH3 + spermidine dialdehyde in the cytosol. HMR_6950 (EC 1.4.3.6, 1.4.3.21, 1.4.3.22), encoded by AOC2. PMID 10047787, 7040832.
- dehydrospermidine + H+ + NADH <=> NAD+ + spermidine in the cytosol. HMR_6965 (EC 2.5.1.46), encoded by DHPS. PMID 9188485.
- H2O + O2 + spermine => H+ + H2O2 + NH3 + spermine monoaldehyde in the cytosol. HMR_6931 (EC 1.4.3.6, 1.4.3.21, 1.4.3.22), encoded by AOC2. PMID 7040832, 10047787.
- H2O + O2 + spermine monoaldehyde => H+ + H2O2 + NH3 + spermine dialdehyde in the cytosol. HMR_6934 (EC 1.4.3.6, 1.4.3.21, 1.4.3.22), encoded by AOC2. PMID 10047787, 7040832.
- H2O + O2 + putrescine => 4-aminobutanal + H+ + H2O2 + NH3 in the cytosol. HMR_8606 (EC 1.4.3.22), encoded by AOC2.
- H2O + N-acetylornithine <=> acetate + ornithine in the cytosol. HMR_8425 (EC 3.5.1.14), encoded by ACY1.
- 1-pyrroline-5-carboxylate + H+ + H2O <=> L-glutamate 5-semialdehyde in the cytosol. HMR_3819 (EC 1.5.1.12), encoded by ALDH4A1.
- 1-pyrroline-5-carboxylate + H+ + H2O <=> L-glutamate 5-semialdehyde in the mitochondria. HMR_3820 (EC 1.5.1.12), encoded by ALDH4A1. PMID 1286669, 2211729, 8621661.
- glutamate + 2 H+ + NADH <=> H2O + L-glutamate 5-semialdehyde + NAD+ in the mitochondria. HMR_3806 (EC 1.5.1.12), encoded by ALDH4A1. PMID 1286669, 2211729.
- AKG + ornithine <=> glutamate + L-glutamate 5-semialdehyde in the mitochondria. HMR_3807 (EC 2.6.1.13), encoded by OAT. PMID 11465067, 3816496, 6819292.
- ATP + glutamate => ADP + glutamyl-5-phosphate in the mitochondria. HMR_3895 (EC 2.7.2.11), encoded by ALDH18A1. PMID 10736367, 8761662.
- glutamyl-5-phosphate + H+ + NADPH => L-glutamate 5-semialdehyde + NADP+ + Pi in the mitochondria. HMR_3897 (EC 1.2.1.41), encoded by ALDH18A1. PMID 10736367, 8761662.
- acetyl-CoA + glutamate => CoA + H+ + N-acetyl-L-glutamate in the mitochondria. HMR_8416, encoded by NAGS.
- 1-pyrroline-5-carboxylate + 2 H+ + NADPH => NADP+ + proline in the cytosol. HMR_3833 (EC 1.5.1.2), encoded by PYCR3 or PYCR2 or PYCR1. PMID 12514185, 2722838, 3768405, 6250440.
- AKG + O2 + proline => CO2 + succinate + trans-4-hydroxy-L-proline in the cytosol. HMR_4776 (EC 1.14.11.2), encoded by P4HA2 or P4HA1.
- NAD+ + trans-4-hydroxy-L-proline => 2 H+ + L-1-pyrroline-3-hydroxy-5-carboxylate + NADH in the cytosol. HMR_4778 (EC 1.5.1.2), encoded by PYCR3 or PYCR2 or PYCR1. PMID 12514185, 3768405, 6250440, 675382.
- NADP+ + trans-4-hydroxy-L-proline => 2 H+ + L-1-pyrroline-3-hydroxy-5-carboxylate + NADPH in the cytosol. HMR_4780 (EC 1.5.1.2), encoded by PYCR3 or PYCR2 or PYCR1. PMID 12514185, 3768405, 6250440, 675382.
- 1-pyrroline-5-carboxylate + 2 H+ + NADH => NAD+ + proline in the cytosol. HMR_3835 (EC 1.5.1.2), encoded by PYCR3 or PYCR2 or PYCR1. PMID 12376638, 12514185, 16730026, 3768405, 6250440, 9003320.
- 1-pyrroline-5-carboxylate + 2 H+ + NADH => NAD+ + proline in the mitochondria. HMR_3837 (EC 1.5.1.2), encoded by PYCR3 or PYCR2 or PYCR1.
- AKG + O2 + proline => CO2 + succinate + trans-4-hydroxy-L-proline in the mitochondria. L-Proline, 2-Oxoglutarate:Oxygen Oxidoreductase (4-Hydroxylating) (EC 1.14.11.2), encoded by P4HA2 or P4HA1.
- NAD+ + trans-4-hydroxy-L-proline => 2 H+ + L-1-pyrroline-3-hydroxy-5-carboxylate + NADH in the mitochondria. HMR_4779 (EC 1.5.1.2), encoded by PYCR3 or PYCR2 or PYCR1. PMID 12514185, 3768405, 6250440, 675382.
- 2 H2O + L-1-pyrroline-3-hydroxy-5-carboxylate + NAD+ => H+ + L-erythro-4-hydroxyglutamate + NADH in the mitochondria. HMR_4784 (EC 1.5.1.12), encoded by ALDH4A1. PMID 1286669, 15535970, 2211729.
- AKG + L-erythro-4-hydroxyglutamate => 4-hydroxy-2-oxoglutarate + glutamate in the mitochondria. HMR_4786 (EC 2.6.1.1, 2.6.1.23), encoded by GOT1 or GOT2.
- 2 H+ + L-erythro-4-hydroxyglutamate + NADH <=> H2O + L-4-hydroxyglutamate semialdehyde + NAD+ in the mitochondria. HMR_8097 (EC 1.5.1.12), encoded by ALDH4A1.
- H+ + H2O + L-1-pyrroline-3-hydroxy-5-carboxylate <=> L-4-hydroxyglutamate semialdehyde in the mitochondria. HMR_8096 (EC 1.5.1.12), encoded by ALDH4A1.
- L-erythro-4-hydroxyglutamate + OAA => 4-hydroxy-2-oxoglutarate + aspartate in the mitochondria. HMR_8098 (EC 2.6.1.21), encoded by GOT2.
- 2 H2O + L-1-pyrroline-3-hydroxy-5-carboxylate + NADP+ => H+ + L-erythro-4-hydroxyglutamate + NADPH in the mitochondria. HMR_4785 (EC 1.5.1.12), encoded by ALDH4A1. PMID 1286669, 2211729.
- NADP+ + trans-4-hydroxy-L-proline => 2 H+ + L-1-pyrroline-3-hydroxy-5-carboxylate + NADPH in the mitochondria. HMR_4781 (EC 1.5.1.2), encoded by PYCR3 or PYCR2 or PYCR1. PMID 12514185, 3768405, 6250440, 675382.
- CO2 + H2O => H+ + HCO3- in the mitochondria. HMR_3956 (EC 4.2.1.1), encoded by CA5B.
- H+ + SAM => CO2 + S-adenosylmethioninamine in the cytosol. HMR_4073 (EC 4.1.1.50), encoded by AMD1. PMID 1764068.
- arginine + H+ + NADPH + O2 <=> H2O + N-(omega)-hydroxyarginine + NADP+ in the cytosol. HMR_4190 (EC 1.14.13.39), encoded by NOS3. PMID 11125020, 7515853.
- 2 N-(omega)-hydroxyarginine + NADPH + 2 O2 => 2 citrulline + H+ + 2 H2O + NADP+ + 2 NO in the cytosol. HMR_3993 (EC 1.14.13.39), encoded by NOS3.
- arginine + H+ => agmatine + CO2 in the mitochondria. HMR_4191 (EC 4.1.1.19), encoded by AZIN2. PMID 10800966, 14738999.
- agmatine + H2O => putrescine + urea in the mitochondria. HMR_4424 (EC 3.5.3.11), encoded by AGMAT. PMID 11804860, 14648699.
- H+ + ornithine => CO2 + putrescine in the extracellular. L-Ornithine Carboxy-Lyase (Putrescine-Forming) (EC 4.1.1.17), encoded by ODC1. PMID 10623504, 15670771, 6853503, 8608396.
- H2O + O2 + putrescine => 4-aminobutanal + H+ + H2O2 + NH3 in the extracellular. HMR_4423 (EC 1.4.3.10, 1.4.3.6), encoded by AOC2. PMID 12072962, 15795708, 17006978, 6403048.
- creatine + H+ + SAH <=> guanidinoacetate + SAM in the cytosol. HMR_4583 (EC 2.1.1.2), encoded by GAMT. PMID 11165387, 12969151, 13192118, 15465786, 8547310.
- H2O + O2 + spermidine => H+ + H2O2 + NH3 + spermidine monoaldehyde 1 in the extracellular. HMR_6942 (EC 1.4.3.6, 1.4.3.21, 1.4.3.22), encoded by AOC2. PMID 10047787, 7040832.
- H2O + O2 + spermidine monoaldehyde 1 => H+ + H2O2 + NH3 + spermidine dialdehyde in the extracellular. HMR_6948 (EC 1.4.3.6, 1.4.3.21, 1.4.3.22), encoded by AOC2. PMID 7040832, 10047787.
- H2O + O2 + spermidine => H+ + H2O2 + NH3 + spermidine monoaldehyde 2 in the extracellular. HMR_6945 (EC 1.4.3.6, 1.4.3.21, 1.4.3.22), encoded by AOC2. PMID 7040832, 10047787.
- H2O + O2 + spermidine monoaldehyde 2 => H+ + H2O2 + NH3 + spermidine dialdehyde in the extracellular. HMR_6951 (EC 1.4.3.6, 1.4.3.21, 1.4.3.22), encoded by AOC2. PMID 10047787, 7040832.
- CoA + H+ + N1,N12-diacetylspermine <=> acetyl-CoA + N1-acetylspermine in the peroxisome. HMR_6957, no gene assigned.
- CoA + H+ + N1-acetylspermine <=> acetyl-CoA + spermine in the peroxisome. HMR_6930 (EC 2.3.1.57), encoded by SAT1 or SAT2. PMID 10978316.
- CoA + H+ + N1-acetylspermidine <=> acetyl-CoA + spermidine in the peroxisome. HMR_6939 (EC 2.3.1.57), encoded by SAT1 or SAT2. PMID 10978316.
- H2O + O2 + spermidine => H+ + H2O2 + NH3 + spermidine monoaldehyde 1 in the peroxisome. HMR_6943 (EC 1.4.3.6, 1.4.3.21, 1.4.3.22), encoded by AOC2. PMID 10047787, 7040832.
- H2O + O2 + spermidine monoaldehyde 1 => H+ + H2O2 + NH3 + spermidine dialdehyde in the peroxisome. HMR_6949 (EC 1.4.3.6, 1.4.3.21, 1.4.3.22), encoded by AOC2. PMID 7040832, 10047787.
- H2O + O2 + spermidine => H+ + H2O2 + NH3 + spermidine monoaldehyde 2 in the peroxisome. HMR_6946 (EC 1.4.3.6, 1.4.3.21, 1.4.3.22), encoded by AOC2. PMID 7040832, 10047787.
- H2O + O2 + spermidine monoaldehyde 2 => H+ + H2O2 + NH3 + spermidine dialdehyde in the peroxisome. HMR_6952 (EC 1.4.3.6, 1.4.3.21, 1.4.3.22), encoded by AOC2. PMID 10047787, 7040832.
- H2O + O2 + spermine => H+ + H2O2 + NH3 + spermine monoaldehyde in the peroxisome. HMR_6933 (EC 1.4.3.6, 1.4.3.21, 1.4.3.22), encoded by AOC2. PMID 7040832, 10047787.
- H2O + O2 + spermine monoaldehyde => H+ + H2O2 + NH3 + spermine dialdehyde in the peroxisome. HMR_6936 (EC 1.4.3.6, 1.4.3.21, 1.4.3.22), encoded by AOC2. PMID 10047787, 7040832.
- H2O + N1-acetylspermine + O2 => acetamidopropanal + H2O2 + spermidine in the peroxisome. HMR_6959 (EC 1.5.3.13, 1.5.3.16), encoded by SMOX or PAOX. PMID 11454677, 9359869.
- H2O + N1,N12-diacetylspermine + O2 => acetamidopropanal + H2O2 + N1-acetylspermidine in the cytosol. HMR_6963 (EC 1.5.3.13, 1.5.3.16), encoded by SMOX or PAOX. PMID 11454677, 9359869.
- H2O + N1-acetylspermidine + O2 => acetamidopropanal + H2O2 + putrescine in the cytosol. HMR_6961 (EC 1.5.3.13, 1.5.3.16), encoded by SMOX or PAOX. PMID 11454677, 9359869.
- H2O + N1,N12-diacetylspermine + O2 => acetamidopropanal + H2O2 + N1-acetylspermidine in the peroxisome. HMR_6964 (EC 1.5.3.13, 1.5.3.16), encoded by SMOX or PAOX. PMID 11454677, 9359869.
- 1,3-diaminopropane + 1-pyrroline <=> dehydrospermidine in the cytosol. HMR_6966 (EC 2.5.1.46), encoded by DHPS. PMID 9188485.
- arginine + H2O => ornithine + urea in the mitochondria. HMR_8426 (EC 3.5.3.1), encoded by ARG2.
- ADP + creatine-phosphate + H+ <=> ATP + creatine in the mitochondria. HMR_8427 (EC 2.7.3.2), encoded by CKB.
- FAD + sarcosine + THF => 5,10-methylene-THF + FADH2 + glycine in the mitochondria. HMR_8432 (EC 1.5.8.3), encoded by SARDH.
- 1-pyrroline-5-carboxylate + 2 H+ + NADPH => NADP+ + proline in the mitochondria. HMR_8609 (EC 1.5.1.2), encoded by PYCR3 or PYCR2 or PYCR1.
- arginine + 2 NADPH + 2 O2 => citrulline + 2 H2O + 2 NADP+ + NO in the cytosol. L-Arginine, NADPH:Oxygen Oxidoreductase (Nitric-Oxide-Forming) (EC 1.14.13.39), encoded by NOS3. PMID 11125020, 7515853.
- 4-aminobutyrate + ATP + histidine => AMP + 2 H+ + homocarnosine + PPi in the cytosol. HMR_4606 (EC 6.3.2.11), encoded by CARNS1. PMID 448355, 487087.
- H+ + H2O + homocarnosine => 4-aminobutyrate + histidine in the cytosol. HMR_4607 (EC 3.4.13.18, 3.4.13.20), encoded by CNDP2. PMID 2334521, 4026801.

Genes: ALDH4A1, OAT, ARG2, PYCR3, PYCR2, PYCR1, ALDH18A1, CA5B, NOS3, AMD1, SRM, SMS, AZIN2, ODC1, AOC2, AGMAT, GAMT, CARNS1, CNDP2, P4HA2, P4HA1, GOT1, GOT2, MTAP, SAT1, SAT2, SMOX, PAOX, DHPS, NAGS, ACY1, CKB, SARDH, MAOB, MAOA, ALDH3A2, ALDH2, ALDH1B1, ALDH9A1, ALDH7A1

Subsystem: Arginine and proline metabolism